Model Exported from COBRA Toolbox (hongzhonglu/yeast_GEM_multi_omics_analysis): Fructose and mannose metabolism
Organism: Saccharomyces cerevisiae S288C
6 reactions and 5 genes.

1. mannose-1-phosphate guanylyltransferase
   D-mannose 1-phosphate + GTP + H+ → diphosphate + GDP-alpha-D-mannose  (cytoplasm)
   Genes: PSA1

2. phosphomannomutase
   D-mannose 1-phosphate ⇌ D-mannose 6-phosphate  (cytoplasm)
   Genes: SEC53

3. mannose-6-phosphate isomerase
   D-mannose 6-phosphate ⇌ D-fructose 6-phosphate  (cytoplasm)
   Genes: PMI40
   Note: alternative MetaNetX ID MNXR124423 (PR #220)

4. fructose-1-phosphate kinase
   ATP + D-fructose 1-phosphate → ADP + D-fructose 1,6-bisphosphate + H+  (cytoplasm)

5. ATP:D-fructose-6-phosphate 2-phosphotransferase
   ATP + beta-D-Fructose 6-phosphate → ADP + beta-D-fructose 2,6-bisphosphate + H+  (cytoplasm)
   Genes: YLR345W
   Note: added after new annotation (PR #142)

6. fructose-2,6-bisphosphate 2-phosphatase
   beta-D-fructose 2,6-bisphosphate + H2O → D-fructose 6-phosphate + phosphate  (cytoplasm)
   Genes: YLR345W or FBP26